Secondary transporters in an organism or community that the file does not name
Subsystem of SRR9206510.asm1 (Gibbons-Lab/2021_microbiome_course_data), a genome-scale metabolic model of an organism or community that the file does not name. It holds 6 reactions and 6 genes.
The model file names no subsystems; reactions are grouped by the subsystem or pathway that their identifiers have in BiGG, VMH, KEGG or MetaCyc, so a group may be only a fragment of its pathway.

1. ABG4t2
   4-aminobenzoate-glutamate [extracellular space] + H+ [extracellular space] -> 4-aminobenzoate-glutamate [cytosol] + H+ [cytosol]
   Genes: k141_93_83

2. CAt6
   Calcium [cytosol] + Sodium [extracellular space] <-> Calcium [extracellular space] + Sodium [cytosol]
   Genes: k141_150_120

3. GALt2_3
   Beta D-Galactose [extracellular space] + H+ [extracellular space] -> Beta D-Galactose [cytosol] + H+ [cytosol]

4. NAt6
   H+ [extracellular space] + Sodium [extracellular space] -> H+ [cytosol] + Sodium [cytosol]
   Genes: k141_150_10 or k141_29_9

5. D sorbitol transport in via proton symport
   H+ [extracellular space] + D-Sorbitol [extracellular space] -> H+ [cytosol] + D-Sorbitol [cytosol]
   Genes: k141_150_109

6. Major Facilitator(MFS) TCDB:2.A.1.14.6
   Sodium [extracellular space] + Phosphate [extracellular space] -> Sodium [cytosol] + Phosphate [cytosol]
   Genes: k141_14_51